Generated from BioCyc Pathway/Genome Database (bernardnguyen/RetSynth): alcaligin biosynthesis
Organism: an organism or community that the file does not name
3 reactions and 2 genes.

1. RXN-11010
   H+ + N-hydroxy-N-succinyl-putrescine + NADPH + oxygen -> 3-[4-amino-3-hydroxybutyl]-hydroxy-carbamoyl-propanoate + NADP+ + H2O  (CCO-CYTOSOL)
   Genes: G-11645

2. RXN-11011
   2 3-[4-amino-3-hydroxybutyl]-hydroxy-carbamoyl-propanoate + ATP -> H+ + pre-alcaligin + AMP + diphosphate  (CCO-CYTOSOL)
   Genes: BB3895

3. RXN-11012
   pre-alcaligin + ATP -> H+ + alcaligin + AMP + diphosphate  (CCO-CYTOSOL)
   Genes: BB3895

Genes: G-11645, BB3895